Reductive carboxylate cycle (CO2 fixation) in an organism or community that the file does not name
Subsystem of athaliana (AuReMe/aureme_docker), a genome-scale metabolic model of an organism or community that the file does not name. It holds 11 reactions and 54 genes.

1. isocitrate dehydrogenase [NADP+], putative mitochondrial, EC 1.1.1.42
   Isocitrate + NADP+ ⇌ 2-Oxoglutarate_m + CO2_m + NADPH + H+_m  (mitochondrion)
   Genes: Q9SLK0_AT1G54340 or Q0WT09_AT1G54340 or Q9SRZ6_AT1G65930 or Q56ZW5_AT1G65930 or Q8LPJ5_AT5G14590

2. 2-oxoglutarate synthase, EC 1.2.7.3
   Reduced ferredoxin + Succinyl-CoA + CO2_m → Oxidized ferredoxin + 2-Oxoglutarate_m + CoA_m  (mitochondrion)

3. malate dehydrogenase [NAD], mitochondrial, EC 1.1.1.37
   (S)-Malate_m + NAD+ ⇌ Oxaloacetate_m + NADH + H+_m  (mitochondrion)
   Genes: Q593N9_AT1G04410 or P93819_AT1G04410 or B9DHX4_AT1G04410 or Q9ZP06_AT1G53240 or O82399_AT2G22780 or Q0WUS4_AT2G22780 or Q9LKA3_AT3G15020 or A8MQK3_AT3G15020 or Q9SN86_AT3G47520 or B9DI56_AT3G47520 or Q9ZP05_AT5G09660 or A8MRP1_AT5G09660 or B3H560_AT5G09660 or F4KDZ4_AT5G09660 or P57106_AT5G43330 or Q8LA78_AT5G43330 or Q9FJU0_AT5G56720 or C0Z2A4_AT5G58330 or Q9LVL7_AT5G58330 or F4KEX3_AT5G58330 or Q8H1E2_AT5G58330 or Q8VXZ3_AT5G58330 or Q0WM10_AT5G58330

4. malate dehydrogenase, cytosolic, putative, EC 1.1.1.37
   (S)-Malate_c + NAD+ ⇌ Oxaloacetate_c + NADH + H+_c  (cytosol)
   Genes: Q593N9_AT1G04410 or P93819_AT1G04410 or B9DHX4_AT1G04410 or Q9ZP06_AT1G53240 or O82399_AT2G22780 or Q0WUS4_AT2G22780 or Q9LKA3_AT3G15020 or A8MQK3_AT3G15020 or Q9SN86_AT3G47520 or B9DI56_AT3G47520 or Q9ZP05_AT5G09660 or A8MRP1_AT5G09660 or B3H560_AT5G09660 or F4KDZ4_AT5G09660 or P57106_AT5G43330 or Q8LA78_AT5G43330 or Q9FJU0_AT5G56720 or C0Z2A4_AT5G58330 or Q9LVL7_AT5G58330 or F4KEX3_AT5G58330 or Q8H1E2_AT5G58330 or Q8VXZ3_AT5G58330 or Q0WM10_AT5G58330

5. phosphoenolpyruvate carboxylase, putative / PEP carboxylase, putative (PPC1), EC 4.1.1.31
   Orthophosphate_c + Oxaloacetate_c ⇌ H2O_c + Phosphoenolpyruvate_c + CO2_c  (cytosol)
   Genes: Q9MAH0_AT1G53310 or B9DGT6_AT1G53310 or Q8GVE8_AT1G68750 or Q5GM68_AT2G42600 or A5YWW9_AT2G42600 or Q84VW9_AT3G14940

6. malate dehydrogenase, glyoxysomal, putative, EC 1.1.1.37
   (S)-Malate_x + NAD+_x ⇌ Oxaloacetate_x + NADH_x + H+_x  (peroxisome)
   Genes: Q593N9_AT1G04410 or P93819_AT1G04410 or B9DHX4_AT1G04410 or Q9ZP06_AT1G53240 or O82399_AT2G22780 or Q0WUS4_AT2G22780 or Q9LKA3_AT3G15020 or A8MQK3_AT3G15020 or Q9SN86_AT3G47520 or B9DI56_AT3G47520 or Q9ZP05_AT5G09660 or A8MRP1_AT5G09660 or B3H560_AT5G09660 or F4KDZ4_AT5G09660 or P57106_AT5G43330 or Q8LA78_AT5G43330 or Q9FJU0_AT5G56720 or C0Z2A4_AT5G58330 or Q9LVL7_AT5G58330 or F4KEX3_AT5G58330 or Q8H1E2_AT5G58330 or Q8VXZ3_AT5G58330 or Q0WM10_AT5G58330

7. malate dehydrogenase [NAD], chloroplast (MDH), EC 1.1.1.37
   (S)-Malate_p + NAD+ ⇌ Oxaloacetate_p + NADH + H+_p  (plastid)
   Genes: Q593N9_AT1G04410 or P93819_AT1G04410 or B9DHX4_AT1G04410 or Q9ZP06_AT1G53240 or O82399_AT2G22780 or Q0WUS4_AT2G22780 or Q9LKA3_AT3G15020 or A8MQK3_AT3G15020 or Q9SN86_AT3G47520 or B9DI56_AT3G47520 or Q9ZP05_AT5G09660 or A8MRP1_AT5G09660 or B3H560_AT5G09660 or F4KDZ4_AT5G09660 or P57106_AT5G43330 or Q8LA78_AT5G43330 or Q9FJU0_AT5G56720 or C0Z2A4_AT5G58330 or Q9LVL7_AT5G58330 or F4KEX3_AT5G58330 or Q8H1E2_AT5G58330 or Q8VXZ3_AT5G58330 or Q0WM10_AT5G58330

8. ATP-citrate synthase, putative / ATP-citrate (pro-S-)-lyase, putative / citrate cleavage enzyme, putative, EC 2.3.3.8
   ATP_c + Citrate_c + CoA_c → ADP_c + Orthophosphate_c + Acetyl-CoA + Oxaloacetate_c  (cytosol)
   Genes: O80526_AT1G09430 or Q9SGY2_AT1G10670 or F4I5V8_AT1G10670 or O22718_AT1G60810 or Q9C522_AT3G06650 or Q42036_AT3G06650 or Q9FGX1_AT5G49460 or Q570J1_AT5G49460

9. fumarate hydratase, putative / fumarase, putative, EC 4.2.1.2
   (S)-Malate_m ⇌ Fumarate + H2O_m  (mitochondrion)
   Genes: B9DFH4_AT2G47510 or P93033_AT2G47510 or Q42095_AT2G47510 or B9DFR5_AT5G50950 or Q9FI53_AT5G50950 or B3H477_AT5G50950

10. aconitate hydratase, cytoplasmic, putative / citrate hydro-lyase/aconitase, putative, EC 4.2.1.4
   Citrate_x ⇌ cis-Aconitate + H2O_x  (peroxisome)

11. aconitate hydratase, cytoplasmic, putative / citrate hydro-lyase/aconitase, putative, EC 4.2.1.3
   cis-Aconitate + H2O_x ⇌ Isocitrate_x  (peroxisome)
   Genes: Q9SIB9_AT2G05710 or Q56WE8_AT2G05710 or Q94A28_AT4G26970 or Q0WWM2_AT4G26970 or Q42560_AT4G35830 or B3H5Y0_AT4G35830